A KEGG organism pathway
Organism: Candidatus Endomicrobiellum trichonymphae Rs-D17 (Prokaryotes > Bacteria > Elusimicrobiota > Endomicrobiellum)
Derived from the reference map by orthology, which does not show that the pathway is active here.
Only part of this genome's gene assignments is listed here.

## Reactions
  3-Deoxy-D-manno-octulosonate 8-phosphate => 3-Deoxy-D-manno-octulosonate. 3-Deoxy-D-manno-octulosonate 8-phosphate + H2O <=> 3-Deoxy-D-manno-octulosonate + Orthophosphate (R03350, EC 3.1.3.45). Catalysed by 3-deoxy-D-manno-octulosonate 8-phosphate phosphatase (KDO 8-P phosphatase): kdsC (RSTT_431).
  N-Acetyl-alpha-D-glucosamine 1-phosphate => UDP-N-acetyl-alpha-D-glucosamine. UTP + N-Acetyl-alpha-D-glucosamine 1-phosphate <=> Diphosphate + UDP-N-acetyl-alpha-D-glucosamine (R00416, EC 2.7.7.23). Catalysed by bifunctional UDP-N-acetylglucosamine pyrophosphorylase / glucosamine-1-phosphate N-acetyltransferase: glmU (RSTT_672).

Name of this pathway: O-Antigen nucleotide sugar biosynthesis - Candidatus Endomicrobiellum trichonymphae Rs-D17
KEGG pathway eti00541
Class: Metabolism > Glycan biosynthesis and metabolism
